AGORA2 Escherichia coli P0299917 7: Tyrosine metabolism
Organism: Escherichia coli P0299917 7
7 reactions and 9 genes.

1. Arogenate dehydrogenase (NAD+), EC 1.3.1.43
   L-Arogenate + NAD+ <-> CO2 + NADH + L-tyrosine  (cytosol)
   Genes: 1116053.3.2864_10_23.peg

2. 2-iminoacetate synthase
   S-Adenosyl-L-methionine + NADPH + L-tyrosine <-> 5-Deoxyadenosine + H+ + Iminoglycine + L-methionine + NADP+ + p-Cresol  (cytosol)
   Genes: 1116053.3.3646.peg

3. Tyrosine Transaminase, EC 2.6.1.1, 2.6.1.5, 2.6.1.57, 2.6.1.9
   2-Oxoglutarate + L-tyrosine <-> 3-(4-hydroxyphenyl)pyruvate + L-glutamate  (cytosol)
   Genes: 1116053.3.1095_21.peg or 1116053.3.2313_20.peg or 1116053.3.4458_16.peg or 1116053.3.4843_21.peg

4. 4-Hydroxyphenylpyruvate:Oxygen Oxidoreductase, EC 1.13.11.27
   3-(4-hydroxyphenyl)pyruvate + O2 -> CO2 + homogentisate  (cytosol)
   Genes: ECP02999177_RS23390

5. prephenate dehydrogenase, EC 1.3.1.12
   NAD+ + Prephenate -> 3-(4-hydroxyphenyl)pyruvate + CO2 + NADH  (cytosol)
   Genes: 1116053.3.2864_10_23.peg

6. PrephenateNADP+ oxidoreductase(decarboxylating), EC 1.3.1.13
   NADP+ + Prephenate -> 3-(4-hydroxyphenyl)pyruvate + CO2 + NADPH  (cytosol)
   Genes: ECP02999177_RS14570

7. Tyramine:Oxygen Oxidoreductase (Deaminating) (Flavin-Containing) (Cytosol), EC 1.4.3.21, 1.4.3.4, 1.4.9.2, 1.4.99.4
   H2O + O2 + Tyramine -> (4-hydroxyphenyl)acetaldehyde + Hydrogen peroxide + Ammonium  (cytosol)
   Genes: ECP02999177_RS07950

Genes: 1116053.3.3646.peg, ECP02999177_RS23390, 1116053.3.2864_10_23.peg, ECP02999177_RS14570, ECP02999177_RS07950, 1116053.3.1095_21.peg, 1116053.3.2313_20.peg, 1116053.3.4458_16.peg, 1116053.3.4843_21.peg